One subsystem of Gut microbiome atlas model msp_0084, a genome-scale metabolic model of Prevotella sp. RUG457 & sp. RUG782 & sp. CAG:386 (metagenomic species pangenome msp_0084): 3 reactions.
The model file names no subsystems; reactions are grouped by the subsystem or pathway that their identifiers have in BiGG, VMH, KEGG or MetaCyc, so a group may be only a fragment of its pathway.

reaction | equation | compartment | EC | gene rule | PMID
(5Z,13E)-(15S)-9alpha,11alpha,15-Trihydroxyprosta-5,13- | NADH + H+ + 15-Keto-PGF2a → NAD + PGF2a | cytosol | 1.1.1.196, 1.1.1.141 | - | -
Glutathione: 5-HPETE oxidoreductase | 2 GSH + 5(S)-HPETE → H2O + Oxidized glutathione + 5-HETE | cytosol | 1.11.1.9 | - | -
Glutathione: 15-HPETE oxidoreductase | 2 GSH + 15(S)-HPETE → H2O + Oxidized glutathione + 15(S)-HETE | cytosol | 1.11.1.9 | - | -

Subsystem: Arachidonic acid metabolism